One subsystem of AGORA2 Escherichia coli BCE034 MS 14, a genome-scale metabolic model of Escherichia coli BCE034 MS 14, version 2.01: 86 reactions and 73 genes.

1. 2,3-Cyclic UMP 3-nucleotidohydrolase, EC 3.1.4.16
   2,3-cyclic UMP(1-) + Water => 3-UMP(2-) + proton  (cytosol)
   Genes: ECBCE034MS14_RS01110

2. 2,3-Cyclic CMP 3-nucleotidohydrolase, EC 3.1.4.16
   2,3-Cyclic CMP + Water => 3-cmp + proton  (cytosol)
   Genes: ECBCE034MS14_RS01110

3. 2,3-Cyclic AMP 3-nucleotidohydrolase, EC 3.1.4.16
   2,3-Cyclic AMP + Water => 3-AMP(2-) + proton  (cytosol)
   Genes: ECBCE034MS14_RS01110

4. 2,3-Cyclic GMP 3-nucleotidohydrolase, EC 3.1.4.16
   2,3-Cyclic GMP + Water => 3-GMP + proton  (cytosol)
   Genes: ECBCE034MS14_RS01110

5. Adenylate Kinase, EC 2.7.4.3
   AMP + ATP <=> 2 ADP  (cytosol)
   Genes: 1116118.3.735_17.peg

6. Adentylate Kinase (GTP), EC 2.7.4.10, 2.7.4.4
   AMP + GTP <=> ADP + GDP  (cytosol)
   Genes: 1116118.3.735_17.peg

7. Adenylate Cyclase, EC 4.6.1.1
   ATP => 3,5-cyclic AMP(1-) + Diphosphate  (cytosol)
   Genes: (ECBCE034MS14_RS03255 or WP_001697248.1 or ECBCE034MS14_RS07035) or (ECBCE034MS14_RS07035 or ECBCE034MS14_RS03255 or WP_001697248.1)

8. 3, 5-Cyclic-Nucleotide Phosphodiesterase, EC 3.1.4.17, 3.1.4.53
   3,5-cyclic AMP(1-) + Water => AMP + proton  (cytosol)
   Genes: ECBCE034MS14_RS07130

9. ADPribose Diphosphatase, EC 3.6.1.13
   ADPribose + Water => AMP + 2 proton + alpha-D-Ribose 5-phosphate  (cytosol)
   Genes: ECBCE034MS14_RS07120 or WP_000917117.1

10. AMP nucleosidase, EC 3.2.2.4
   AMP + Water => Adenine + alpha-D-Ribose 5-phosphate  (cytosol)
   Genes: WP_001060257.1 or ECBCE034MS14_RS13235

11. adenine deaminase, EC 3.5.4.2
   Adenine + Water + proton => Hypoxanthine + Ammonium  (cytosol)
   Genes: WP_001065695.1 or ECBCE034MS14_RS03935

12. hypoxanthine dehydrogenase, EC 1.17.1.4
   Water + Hypoxanthine + Nicotinamide adenine dinucleotide => proton + Nicotinamide adenine dinucleotide - reduced + Xanthine  (cytosol)
   Genes: ECBCE034MS14_RS22315 or ECBCE034MS14_RS08030 or ECBCE034MS14_RS08025 or ECBCE034MS14_RS08020

13. Purine-Nucleoside Phosphorylase (Xanthosine), EC 2.4.2.-, 2.4.2.1
   hydrogenphosphate + xanthosine <=> alpha-D-Ribose 1-phosphate + Xanthine  (cytosol)
   Genes: ECBCE034MS14_RS00115 or WP_000224877.1

14. Purine-Nucleoside Phosphorylase (Adenosine), EC 2.4.2.1
   Adenosine + hydrogenphosphate <=> Adenine + alpha-D-Ribose 1-phosphate  (cytosol)
   Genes: ECBCE034MS14_RS00115 or WP_000224877.1

15. Ap4A hydrolase, EC 3.6.1.41
   P(1),P(4)-bis(5-adenosyl) tetraphosphate(4-) + Water => 2 ADP + 2 proton  (cytosol)
   Genes: ECBCE034MS14_RS23485

16. 3, 5-Bisphosphate Nucleotidase, EC 3.1.3.7, 3.1.3.97
   Water + adenosine 3,5-bismonophosphate(4-) => AMP + hydrogenphosphate  (cytosol)
   Genes: ECBCE034MS14_RS01105

17. 3,5-Cyclic-nucleotide 5-nucleotidohydrolase
   3,5-Cyclic nucleotide + Water <=> Nucleoside 5-phosphate  (cytosol)
   Genes: ECBCE034MS14_RS07130

18. ATPcytidine 5-Phosphotransferase, EC 2.7.1.213, 2.7.1.48
   ATP + Cytidine => ADP + CMP + proton  (cytosol)
   Genes: ECBCE034MS14_RS12870 or WP_001295424.1 or (ECBCE034MS14_RS08630 or WP_000808376.1)

19. cytidine kinase (GTP), EC 2.7.1.213, 2.7.1.48
   Cytidine + GTP => CMP + GDP + proton  (cytosol)
   Genes: ECBCE034MS14_RS12870 or WP_001295424.1 or (ECBCE034MS14_RS08630 or WP_000808376.1)

20. Cytidylate Kinase (CMP), EC 2.7.4.14, 2.7.4.25
   ATP + CMP <=> ADP + CDP  (cytosol)
   Genes: ECBCE034MS14_RS18900 or WP_000125016.1

21. adenylate kinase (CTP)
   AMP + CTP <=> ADP + CDP  (cytosol)
   Genes: 1116118.3.735_17.peg

22. Nucleoside-Diphosphate Kinase (ATP:CDP), EC 2.7.4.6
   ATP + CDP <=> ADP + CTP  (cytosol)
   Genes: ECBCE034MS14_RS10535 or WP_001696558.1

23. dCTP deaminase, EC 3.5.4.13
   CTP + Water + proton => Ammonium + UTP  (cytosol)
   Genes: WP_001234767.1 or ECBCE034MS14_RS12875

24. CTP Synthase (NH3), EC 6.3.4.2
   ATP + Ammonium + UTP => ADP + CTP + 2 proton + hydrogenphosphate  (cytosol)
   Genes: ECBCE034MS14_RS08745 or (ECBCE034MS14_RS06405 or WP_000207685.1)

25. ribonucleoside-triphosphate reductase (CTP), EC 1.17.4.2
   CTP + Reduced thioredoxin => dCTP + Water + Oxidized thioredoxin  (cytosol)
   Genes: ECBCE034MS14_RS01010

26. adenylate kinase (dCTP)
   AMP + dCTP <=> ADP + dCDP  (cytosol)
   Genes: 1116118.3.735_17.peg

27. Cytidylate Kinase (dCMP), EC 2.7.4.13, 2.7.4.14, 2.7.4.25
   ATP + dCMP <=> ADP + dCDP  (cytosol)
   Genes: ECBCE034MS14_RS18900 or WP_000125016.1

28. Nucleoside-Diphosphate Kinase (ATP:dCDP), EC 2.7.4.6
   ATP + dCDP <=> ADP + dCTP  (cytosol)
   Genes: ECBCE034MS14_RS10535 or WP_001696558.1

29. dCTP deaminase, EC 3.5.4.13
   dCTP + Water + proton => dUTP + Ammonium  (cytosol)
   Genes: WP_001234767.1 or ECBCE034MS14_RS12875

30. adenylate kinase (dUTP)
   AMP + dUTP <=> ADP + dUDP  (cytosol)
   Genes: 1116118.3.735_17.peg

31. Nucleoside-Diphosphate Kinase (ATP:dUDP), EC 2.7.4.6
   ATP + dUDP <=> ADP + dUTP  (cytosol)
   Genes: ECBCE034MS14_RS10535 or WP_001696558.1

32. ATP:dUMP Phosphotransferase, EC 3.2.1.18
   ATP + dUMP <=> ADP + dUDP  (cytosol)
   Genes: (WP_001295237.1 or ECBCE034MS14_RS04210 or ECBCE034MS14_RS01830) or WP_001695814.1

33. UTPcytidine 5-phosphotransferase, EC 2.7.1.48
   Cytidine + UTP => CMP + proton + UDP  (cytosol)
   Genes: ECBCE034MS14_RS12870 or WP_001295424.1 or (ECBCE034MS14_RS08630 or WP_000808376.1)

34. Nucleoside-Diphosphate Kinase (ATP:UDP), EC 2.7.4.6
   ATP + UDP <=> ADP + UTP  (cytosol)
   Genes: 1116118.3.3086_16.peg

35. ribonucleoside-triphosphate reductase (UTP), EC 1.17.4.2
   Reduced thioredoxin + UTP => dUTP + Water + Oxidized thioredoxin  (cytosol)
   Genes: ECBCE034MS14_RS01010

36. Uridine triphosphate:AMP phosphotransferase, EC 2.7.4.10
   AMP + UTP <=> ADP + UDP  (cytosol)
   Genes: 1116118.3.735_17.peg

37. Ribonucleoside-Diphosphate Reductase (CDP), EC 1.17.4.1
   CDP + Reduced thioredoxin => dCDP + Water + Oxidized thioredoxin  (cytosol)
   Genes: ECBCE034MS14_RS11920 or (ECBCE034MS14_RS09340 and ECBCE034MS14_RS09350 and ECBCE034MS14_RS09345) or ECBCE034MS14_RS11925

38. Deoxyguanylate Kinase (dGMP:ATP), EC 2.7.4.12, 2.7.4.13, 2.7.4.8
   ATP + dGMP <=> ADP + dGDP  (cytosol)
   Genes: (ECBCE034MS14_RS01830 or ECBCE034MS14_RS04210 or WP_001295237.1) or WP_001695434.1 or (WP_001295237.1 or ECBCE034MS14_RS01830 or ECBCE034MS14_RS04210)

39. adenylate kinase (dGTP)
   AMP + dGTP <=> ADP + dGDP  (cytosol)
   Genes: 1116118.3.735_17.peg

40. Nucleoside-Diphosphate Kinase (ATP:dGDP), EC 2.7.4.6
   ATP + dGDP <=> ADP + dGTP  (cytosol)
   Genes: ECBCE034MS14_RS10535 or WP_001696558.1

41. Nucleoside triphosphate tripolyhydrolase, EC 3.1.5.1
   dGTP + Water => Deoxyguanosine + triphosphate(5-)  (cytosol)
   Genes: WP_000057094.1

42. adenylate kinase (Inorganic triphosphate), EC 2.7.4.3
   AMP + triphosphate(5-) <=> ADP + Diphosphate  (cytosol)
   Genes: ECBCE034MS14_RS21330 or WP_001220233.1

43. Deoxyuridine Kinase (ATP:Deoxyuridine), EC 2.7.1.145, 2.7.1.21
   ATP + Deoxyuridine => ADP + dUMP + proton  (cytosol)
   Genes: (ECBCE034MS14_RS17040 or WP_000068079.1) or WP_001173673.1

44. Thymidylate Synthase, EC 2.1.1.45
   dUMP + 5,10-Methylenetetrahydrofolate => 7,8-Dihydrofolate + dTMP  (cytosol)
   Genes: 1116118.3.3522_20.peg

45. DTMP Kinase, EC 2.7.4.12, 2.7.4.13, 2.7.4.9
   ATP + dTMP => ADP + dTDP  (cytosol)
   Genes: ECBCE034MS14_RS17820 or WP_001695434.1 or WP_001695814.1

46. adenylate kinase (dTTP)
   AMP + dTTP <=> ADP + dTDP  (cytosol)
   Genes: 1116118.3.735_17.peg

47. Nucleoside-Diphosphate Kinase (ATP:dTDP), EC 2.7.4.6
   ATP + dTDP <=> ADP + dTTP  (cytosol)
   Genes: ECBCE034MS14_RS10535 or WP_001696558.1

48. Deoxyuridine Phosphorylase, EC 2.4.2.1, 2.4.2.2, 2.4.2.3, 2.4.2.4
   Deoxyuridine + hydrogenphosphate <=> 2-Deoxy-D-ribose 1-phosphate + uracil  (cytosol)
   Genes: ECBCE034MS14_RS00115 or WP_000224877.1

49. guanosine-5-triphosphate,3-diphosphate diphosphatase, EC 3.6.1.40
   Guanosine 3-diphosphate 5-triphosphate + Water => proton + hydrogenphosphate + Guanosine 3,5-bis(diphosphate)  (cytosol)
   Genes: WP_001697243.1 or ECBCE034MS14_RS03395

50. guanosine-3,5-bis(diphosphate) 3-diphosphatase, EC 3.1.7.2
   Water + Guanosine 3,5-bis(diphosphate) => GDP + Diphosphate  (cytosol)
   Genes: ECBCE034MS14_RS08725 or ECBCE034MS14_RS04200

51. Inosine hydrolase, EC 3.2.2.8
   Water + Inosine => Hypoxanthine + D-ribose  (cytosol)
   Genes: ECBCE034MS14_RS12250 or ECBCE034MS14_RS23610

52. Nucleoside-Diphosphate Kinase (ATP:GDP), EC 2.7.4.6
   ATP + GDP <=> ADP + GTP  (cytosol)
   Genes: ECBCE034MS14_RS10535 or WP_001696558.1

53. Nucleoside-Diphosphate Kinase (ATP:DIDP), EC 2.7.4.6
   ATP + dIDP <=> ADP + dITP(4-)  (cytosol)
   Genes: WP_001696558.1

54. ATP:nucleoside-phosphate phosphotransferase
   ATP + Nucleoside phosphate <=> ADP + Nucleoside diphosphate  (cytosol)
   Genes: WP_001295237.1 or ECBCE034MS14_RS01830 or ECBCE034MS14_RS04210

55. 5-Nucleotidase (dAMP), EC 3.1.3.5, 3.1.3.89
   dAMP(2-) + Water => 2-deoxyadenosine + hydrogenphosphate  (cytosol)
   Genes: ECBCE034MS14_RS21300

56. Deoxyadenosine Deaminase, EC 3.5.4.4
   2-deoxyadenosine + Water + proton => Deoxyinosine + Ammonium  (cytosol)
   Genes: WP_000567490.1 or ECBCE034MS14_RS14695

57. 5-Nucleotidase (AMP), EC 3.1.3.5
   AMP + Water => Adenosine + hydrogenphosphate  (cytosol)
   Genes: ECBCE034MS14_RS21300

58. Adenosine Kinase, EC 2.7.1.20, 2.7.1.74
   Adenosine + ATP => ADP + AMP + proton  (cytosol)
   Genes: WP_001269527.1 or ECBCE034MS14_RS23235

59. 5-Nucleotidase (dGMP), EC 3.1.3.5, 3.1.3.89
   dGMP + Water => Deoxyguanosine + hydrogenphosphate  (cytosol)
   Genes: ECBCE034MS14_RS21300

60. 3, 5-Cyclic-Nucleotide Phosphodiesterase, EC 3.1.4.17, 3.1.4.35
   3,5-cyclic GMP(1-) + Water => GMP + proton  (cytosol)
   Genes: ECBCE034MS14_RS07130

61. Guanylate Kinase (GMP:ATP), EC 2.7.4.8
   ATP + GMP <=> ADP + GDP  (cytosol)
   Genes: (WP_001295237.1 or ECBCE034MS14_RS01830 or ECBCE034MS14_RS04210) or (WP_001295237.1 or ECBCE034MS14_RS04210 or ECBCE034MS14_RS01830)

62. guanylate kinase (GMPdATP), EC 2.7.4.8
   dATP + GMP <=> dADP + GDP  (cytosol)
   Genes: WP_001295237.1 or ECBCE034MS14_RS04210 or ECBCE034MS14_RS01830

63. adenylate kinase (dATP)
   AMP + dATP <=> ADP + dADP  (cytosol)
   Genes: 1116118.3.735_17.peg

64. Nucleoside-Diphosphate Kinase (ATP:dADP), EC 2.7.4.6
   ATP + dADP <=> ADP + dATP  (cytosol)
   Genes: ECBCE034MS14_RS10535 or WP_001696558.1

65. ATP:AMP Phosphotransferase Ec:2.7.4.11
   ATP + dAMP(2-) <=> ADP + dADP  (cytosol)
   Genes: WP_001220233.1 or ECBCE034MS14_RS21330

66. GMP Reductase, EC 1.7.1.7
   GMP + 2 proton + Nicotinamide adenine dinucleotide phosphate - reduced => IMP + Nicotinamide adenine dinucleotide phosphate + Ammonium  (cytosol)
   Genes: 1116118.3.322.peg

67. Adenylosuccinate Synthase, EC 6.3.4.4
   L-aspartate + GTP + IMP => N6-(1,2-Dicarboxyethyl)-AMP + GDP + 2 proton + hydrogenphosphate  (cytosol)
   Genes: 1116118.3.5069.peg

68. IMP Dehydrogenase, EC 1.1.1.205
   Water + IMP + Nicotinamide adenine dinucleotide => proton + Nicotinamide adenine dinucleotide - reduced + Xanthosine 5-phosphate  (cytosol)
   Genes: 1116118.3.3074_19.peg

69. GMP Synthase, EC 6.3.5.2
   ATP + L-glutamine + Water + Xanthosine 5-phosphate => AMP + L-glutamate + GMP + 2 proton + Diphosphate  (cytosol)
   Genes: 1116118.3.3075_17.peg

70. 5-Nucleotidase (GMP), EC 3.1.3.5
   GMP + Water => Guanosine + hydrogenphosphate  (cytosol)
   Genes: ECBCE034MS14_RS21300

71. Guanosine ribohydrolase, EC 3.2.2.1
   Guanosine + Water => Guanine + D-ribose  (cytosol)
   Genes: ECBCE034MS14_RS12250 or ECBCE034MS14_RS23610

72. guanosine kinase, EC 2.7.1.73
   ATP + Guanosine => ADP + GMP + proton  (cytosol)
   Genes: ECBCE034MS14_RS21315

73. Guanosine Aminohydrolase, EC 3.5.4.15
   Guanosine + Water + proton <=> Ammonium + xanthosine  (cytosol)
   Genes: ECBCE034MS14_RS13065

74. Xanthosine hydrolase, EC 3.2.2.8
   Water + xanthosine => D-ribose + Xanthine  (cytosol)
   Genes: ECBCE034MS14_RS23610 or ECBCE034MS14_RS12250

75. 5-Nucleotidase (XMP), EC 3.1.3.5
   Water + Xanthosine 5-phosphate => hydrogenphosphate + xanthosine  (cytosol)
   Genes: ECBCE034MS14_RS21300

76. Ribonucleoside-Diphosphate Reductase (ADP), EC 1.17.4.1
   ADP + Reduced thioredoxin => dADP + Water + Oxidized thioredoxin  (cytosol)
   Genes: ECBCE034MS14_RS11920 or (ECBCE034MS14_RS09340 and ECBCE034MS14_RS09350 and ECBCE034MS14_RS09345) or ECBCE034MS14_RS11925

77. Ribonucleoside-Diphosphate Reductase (GDP), EC 1.17.4.1
   GDP + Reduced thioredoxin => dGDP + Water + Oxidized thioredoxin  (cytosol)
   Genes: ECBCE034MS14_RS11920 or (ECBCE034MS14_RS09350 and ECBCE034MS14_RS09340 and ECBCE034MS14_RS09345) or ECBCE034MS14_RS11925

78. Ribonucleoside-Diphosphate Reductase (UDP), EC 1.17.4.1
   Reduced thioredoxin + UDP => dUDP + Water + Oxidized thioredoxin  (cytosol)
   Genes: ECBCE034MS14_RS11920 or (ECBCE034MS14_RS09350 and ECBCE034MS14_RS09340 and ECBCE034MS14_RS09345) or ECBCE034MS14_RS11925

79. ribonucleoside-triphosphate reductase (ATP), EC 1.17.4.2
   ATP + Reduced thioredoxin => dATP + Water + Oxidized thioredoxin  (cytosol)
   Genes: ECBCE034MS14_RS01010

80. ribonucleoside-triphosphate reductase (GTP), EC 1.17.4.2
   GTP + Reduced thioredoxin => dGTP + Water + Oxidized thioredoxin  (cytosol)
   Genes: ECBCE034MS14_RS01010

81. Sulfate Adenylyltransferase, EC 2.7.7.4
   ATP + proton + sulfate => 5-adenylyl sulfate(2-) + Diphosphate  (cytosol)
   Genes: 1116118.3.3430_9.peg or 1116118.3.3431_10.peg

82. Adenylyl-Sulfate Kinase, EC 2.7.1.25
   5-adenylyl sulfate(2-) + ATP => ADP + proton + Phosphoadenosine phosphosulfate  (cytosol)
   Genes: 1116118.3.3429.peg

83. Thymidine Kinase (ATP:Thymidine), EC 2.7.1.145, 2.7.1.21
   ATP + Thymidine => ADP + dTMP + proton  (cytosol)
   Genes: (WP_000068079.1 or ECBCE034MS14_RS17040) or WP_001173673.1

84. UMP Kinase, EC 2.7.4.14, 2.7.4.22, 2.7.4.4
   ATP + UMP <=> ADP + UDP  (cytosol)
   Genes: (WP_001220233.1 or ECBCE034MS14_RS21330) or (WP_001295237.1 or ECBCE034MS14_RS01830 or ECBCE034MS14_RS04210)

85. ITPcytidine 5-phosphotransferase, EC 2.7.4.14
   Cytidine + ITP(3-) => CMP + proton + IDP(3-)  (cytosol)
   Genes: (WP_000125016.1 or ECBCE034MS14_RS18900) or (WP_000808376.1 or ECBCE034MS14_RS08630)

86. Nucleoside-Diphosphate Kinase (ATP:IDP), EC 2.7.4.6
   ATP + IDP(3-) <=> ADP + ITP(3-)  (cytosol)
   Genes: ECBCE034MS14_RS10535 or WP_001696558.1

Subsystem: Nucleotide interconversion